AGORA 1.03 Actinomyces graevenitzii C83: Thiamine metabolism
Organism: Actinomyces graevenitzii C83
6 reactions and 4 genes.

- ATP + L-cysteine + 1-deoxy-D-xylulose 5-phosphate + L-tyrosine -> 4-Hydroxy-benzyl alcohol + 4-Methyl-5-(2-phosphoethyl)-thiazole + L-alanine + AMP + CO2 + H2O + H+ + Diphosphate in the cytosol. thiazole phosphate synthesis, encoded by unknown gene and g.26676.CDS.74 and unknown genes.
- ATP + Thiamin -> AMP + H+ + Thiamine diphosphate in the cytosol. Thiamin Pyrophosphokinase (Ec 2.7.6.2), encoded by unknown gene.
- H2O + Thiamin -> 4-Amino-5-hydroxymethyl-2-methylpyrimidine + 4-Methyl-5-(2-hydroxyethyl)-thiazole + H+ in the cytosol. thiaminase (EC 3.5.99.2), encoded by g.26676.CDS.640.
- 4-Amino-5-hydroxymethyl-2-methylpyrimidine + ATP -> 4-Amino-2-methyl-5-phosphomethylpyrimidine + ADP + H+ in the cytosol. hydroxymethylpyrimidine kinase (ATP) (EC 2.7.1.49), encoded by 435830.3.peg.1324.
- 4-Amino-2-methyl-5-phosphomethylpyrimidine + ATP -> 2-Methyl-4-amino-5-hydroxymethylpyrimidine diphosphate + ADP in the cytosol. phosphomethylpyrimidine kinase (EC 2.7.4.7), encoded by 435830.3.peg.1324.
- ATP + Thiamin monophosphate -> ADP + Thiamine diphosphate in the cytosol. thiamine-phosphate kinase (EC 2.7.4.16), encoded by g.26676.CDS.506.